AGORA2 Aeromonas veronii B565: Vitamin B12 metabolism
Organism: Aeromonas veronii B565
15 reactions and 15 genes.

1. adenosylcobinamide-phosphate synthase, EC 6.3.1.10
   adenosyl-cobyric acid + D-1-Aminopropan-2-ol O-phosphate + ATP => Adenosyl cobinamide phosphate + ADP + H+ + phosphate  (cytosol)
   Genes: 998088.4.1486_33.peg
   MetaNetX MNXR469

2. Adenosyl cobinamide phosphate guanyltransferase, EC 2.7.1.156
   Adenosyl cobinamide phosphate + GTP + H+ => Adenosine-GDP-cobinamide + Diphosphate  (cytosol)
   MetaNetX MNXR356

3. Adenosylcobalamin 5-phosphate synthase, EC 3.1.3.73
   Adenosine-GDP-cobinamide + N1-(alpha-D-ribosyl)-5,6-dimethylbenzimidazole => Adenosylcobalamin + GMP + H+  (cytosol)
   MetaNetX MNXR81563

4. Cobinamide adenyltransferase, EC 2.5.1.17
   ATP + Cobinamide + H+ <=> Adenosyl cobinamide + triphosphate(5-)  (cytosol)
   Genes: g.3886.peg.1200
   MetaNetX MNXR81868

5. Adenosyl cobinamide kinase, EC 2.7.1.156
   Adenosyl cobinamide + ATP => Adenosyl cobinamide phosphate + ADP + H+  (cytosol)
   MetaNetX MNXR81559

6. Oxygen Independent coproporphyrinogen-III oxidase, EC 1.3.99.22
   2 S-Adenosyl-L-methionine + Coproporphyrinogen III => 2 CO2 + 2 5-Deoxyadenosine + 2 L-methionine + Protoporphyrinogen IX  (cytosol)
   Genes: g.3886.peg.3410
   MetaNetX MNXR1273

7. protoporphyrinogen oxidase (anaerobic), EC 1.3.3.4
   3 Fumarate + Protoporphyrinogen IX => Protoporphyrin + 3 Succinate  (cytosol)
   Genes: g.3886.peg.3461
   MetaNetX MNXR69778

8. cob(II)yrinic acid a,c-diamide reductase, EC 1.16.8.1
   2 Cob(II)yrinate a,c diamide + NADH => 2 Cob(I)yrinate a,c diamide + H+ + NAD+  (cytosol)
   Genes: 998088.4.peg.2314
   MetaNetX MNXR71302

9. cob(I)yrinic acid a,c-diamide adenosyltransferase, EC 2.5.1.17
   ATP + Cob(I)yrinate a,c diamide + H+ => Adenosyl cobyrinate diamide + triphosphate(5-)  (cytosol)
   Genes: 998088.4.2314_31.peg
   MetaNetX MNXR82082

10. alpha-ribazole 5-phosphate phosphatase, EC 3.1.3.-
   N1-(5-Phospho-alpha-D-ribosyl)-5,6-dimethylbenzimidazole + H2O => phosphate + N1-(alpha-D-ribosyl)-5,6-dimethylbenzimidazole  (cytosol)
   MetaNetX MNXR4671

11. S adenosyl L methionine uroporphyrinogen III C methyltransferase
   S-Adenosyl-L-methionine + Uroporphyrinogen III <=> S-Adenosyl-L-homocysteine + H+ + Precorrin 1  (cytosol)
   Genes: g.3886.peg.3415 or g.3886.peg.304 or g.3886.peg.3160
   MetaNetX MNXR5475

12. S adenosyl L methionine precorrin 1 C methyltransferase
   S-Adenosyl-L-methionine + Precorrin 1 <=> S-Adenosyl-L-homocysteine + dihydrosirohydrochlorin  (cytosol)
   Genes: g.3886.peg.3160 or g.3886.peg.304 or g.3886.peg.3415
   MetaNetX MNXR6043

13. sirohydrochlorin cobaltochelatase, EC 4.99.1.3
   Co2+ + dihydrosirohydrochlorin => cobalt-precorrin 2 + 3 H+  (cytosol)
   Genes: 998088.4.peg.1589 or 998088.4.peg.644 or 998088.4.peg.90
   MetaNetX MNXR82402

14. sirohydrochlorin dehydrogenase (NAD), EC 1.3.1.76, 2.1.1.107
   dihydrosirohydrochlorin + NAD+ => H+ + NADH + sirohydrochlorin  (cytosol)
   Genes: 998088.4.1589_1_2.peg or 998088.4.1589_1_2.peg or 998088.4.644_1_2.peg or 998088.4.644_1_2.peg or 998088.4.90_1_2.peg or 998088.4.90_1_2.peg
   MetaNetX MNXR69898

15. sirohydrochlorin ferrochelatase, EC 2.1.1.107, 1.3.1.76, 4.99.1.4
   Fe2+ + sirohydrochlorin => 3 H+ + Siroheme  (cytosol)
   Genes: g.3886.peg.3160 or g.3886.peg.304 or g.3886.peg.3415
   MetaNetX MNXR69900